Organism: Mus musculus
Category: Metabolite Pathway / Metabolic

Description
A triglyceride (TG, triacylglycerol, TAG, or triacylglyceride) is an ester derived from glycerol and three fatty acids. Triglycerides are the main constituents of body fat in humans and other animals, as well as vegetable fat. They are also present in the blood to enable the bidirectional transference of adipose fat and blood glucose from the liver, and are a major component of human skin oils (Wikipedia). De novo biosynthesis of triglycerides is also known as the phosphatidic acid pathway, and it is mainly associated with the liver and adipose tissue. All membrane-localized enzymes are coloured dark green in the image. First, dihydroxyacetone phosphate (or glycerone phosphate) from glycolysis is used by the cytosolic enzyme glycerol-3-phosphate dehydrogenase [NAD(+)] to synthesize sn-glycerol 3-phosphate. Second, the mitochondrial outer membrane enzyme glycerol-3-phosphate acyltransferase esterifies an acyl-group to the sn-1 position of sn-glycerol 3-phosphate to form 1-acyl-sn-glycerol 3-phosphate (lysophosphatidic acid or LPA). The next three steps are localized to the endoplasmic reticulum membrane. The enzyme 1-acyl-sn-glycerol-3-phosphate acyltransferase converts LPA into phosphatidic acid (1,2-diacyl-sn-glycerol 3-phosphate) by esterifying an acyl-group to the sn-2 position of the glycerol backbone. Next, magnesium-dependent phosphatidate phosphatase catalyzes the conversion of phosphatidic acid into diacylglycerol. Last, the enzyme diacylglycerol O-acyltransferase synthesizes triacylglycerol from diacylglycerol and a fatty acyl-CoA.

Steps
1. NADH + Dihydroxyacetone phosphate + Hydrogen Ion => NAD + Glycerol 3-phosphate; catalyst: Glycerol-3-phosphate dehydrogenase [NAD(+)], cytoplasmic (Gpd1)
2. Myristoleoyl-CoA + Glycerol 3-phosphate => Coenzyme A + LPA(14:1(9Z)/0:0); catalyst: Glycerol-3-phosphate acyltransferase 1, mitochondrial (Gpam)
3. Transport: LPA(14:1(9Z)/0:0) [Mitochondrial Outer Membrane] => LPA(14:1(9Z)/0:0) [Endoplasmic Reticulum Membrane]
4. LPA(14:1(9Z)/0:0) + Palmitoleyl-CoA => Coenzyme A + PA(14:1(9Z)/16:1(9Z)); catalyst: 1-acyl-sn-glycerol-3-phosphate acyltransferase beta (Agpat2)
5. PA(14:1(9Z)/16:1(9Z)) + Water => Phosphate + DG(14:1(9Z)/16:1(9Z)/0:0); catalyst: Phosphatidate phosphatase LPIN1 (Lpin1)
6. Stearoyl-CoA + DG(14:1(9Z)/16:1(9Z)/0:0) => Coenzyme A + TG(14:1(9Z)/16:1(9Z)/18:0); catalyst: Diacylglycerol O-acyltransferase 1 (Dgat1)

Linked pathways
Glycolysis via Dihydroxyacetone phosphate

Proteins
Diacylglycerol O-acyltransferase 1 (Dgat1, Q9Z2A7); Glycerol-3-phosphate acyltransferase 1, mitochondrial (Gpam, Q61586); Phosphatidate phosphatase LPIN1 (Lpin1, Q91ZP3); 1-acyl-sn-glycerol-3-phosphate acyltransferase beta (Agpat2, Q8K3K7); Glycerol-3-phosphate dehydrogenase [NAD(+)], cytoplasmic (Gpd1, P13707)

Metabolites
Coenzyme A; DG(14:1(9Z)/16:1(9Z)/0:0); Dihydroxyacetone phosphate; Glycerol 3-phosphate; Hydrogen Ion; LPA(14:1(9Z)/0:0); Myristoleoyl-CoA; NAD; NADH; PA(14:1(9Z)/16:1(9Z)); Palmitoleyl-CoA; Phosphate; Stearoyl-CoA; TG(14:1(9Z)/16:1(9Z)/18:0); Water

References
PMID 8944226, PMID 3027100, PMID 3755721, PMID 3015943, PMID 11792863, PMID 11138012, PMID 16141072

Pathway: De Novo Triacylglycerol Biosynthesis TG(14:1(9Z)/16:1(9Z)/18:0) (SMP0064419, PW065429)